wax esters biosynthesis II in an organism or community that the file does not name
Subsystem of azospira_genomic (mishakula-group/community_sampling), a genome-scale metabolic model of an organism or community that the file does not name. It holds 22 reactions and 4 genes.
The model file names no subsystems; reactions are grouped by the subsystem or pathway that their identifiers have in BiGG, VMH, KEGG or MetaCyc, so a group may be only a fragment of its pathway.

reaction | equation | compartment | EC | gene rule | PMID
Butanoate:CoA ligase (AMP-forming) | ATP0 [oryzae_c] + CoA0 [oryzae_c] + Butyrate0 [oryzae_c] + 0.01 oryzae_rxn00873_oryzae_c0_oryzae_c upper bound [fraction_reaction] => PPi0 [oryzae_c] + H+0 [oryzae_c] + AMP0 [oryzae_c] + Butyryl-CoA0 [oryzae_c] | several | 6.2.1.3 | oryzae_NC_016616_1_2983166_2981532 or oryzae_NC_016616_1_323658_322048 or oryzae_NC_016616_1_3448356_3446677 or oryzae_NC_016616_1_638917_637235 | -
fatty-acid--CoA ligase (Iso-C16:1) | ATP0 [oryzae_c] + CoA0 [oryzae_c] + Fatty acid (Iso-C160 [oryzae_c] + 0.01 oryzae_rxn10019_oryzae_c0_oryzae_c upper bound [fraction_reaction] <=> PPi0 [oryzae_c] + H+0 [oryzae_c] + AMP0 [oryzae_c] + Iso-C160 [oryzae_c] + 0.01 oryzae_rxn10019_oryzae_c0_oryzae_c lower bound [fraction_reaction] | several | 6.2.1.3 | oryzae_NC_016616_1_2983166_2981532 or oryzae_NC_016616_1_323658_322048 or oryzae_NC_016616_1_3448356_3446677 or oryzae_NC_016616_1_638917_637235 | -
fatty-acid--CoA ligase (anteiso-C17:1) | ATP0 [oryzae_c] + CoA0 [oryzae_c] + Fatty acid (Anteiso-C170 [oryzae_c] + 0.01 oryzae_rxn10020_oryzae_c0_oryzae_c upper bound [fraction_reaction] <=> PPi0 [oryzae_c] + H+0 [oryzae_c] + AMP0 [oryzae_c] + Anteiso-C170 [oryzae_c] + 0.01 oryzae_rxn10020_oryzae_c0_oryzae_c lower bound [fraction_reaction] | several | 6.2.1.3 | oryzae_NC_016616_1_2983166_2981532 or oryzae_NC_016616_1_323658_322048 or oryzae_NC_016616_1_3448356_3446677 or oryzae_NC_016616_1_638917_637235 | -
fatty-acid--CoA ligase (Iso-C17:1) | ATP0 [oryzae_c] + CoA0 [oryzae_c] + Fatty acid (Iso-C170 [oryzae_c] + 0.01 oryzae_rxn10021_oryzae_c0_oryzae_c upper bound [fraction_reaction] <=> PPi0 [oryzae_c] + H+0 [oryzae_c] + AMP0 [oryzae_c] + Iso-C170 [oryzae_c] + 0.01 oryzae_rxn10021_oryzae_c0_oryzae_c lower bound [fraction_reaction] | several | 6.2.1.3 | oryzae_NC_016616_1_2983166_2981532 or oryzae_NC_016616_1_323658_322048 or oryzae_NC_016616_1_3448356_3446677 or oryzae_NC_016616_1_638917_637235 | -
Palmitate:CoA ligase (AMP-forming) | ATP0 [oryzae_c] + CoA0 [oryzae_c] + Palmitate0 [oryzae_c] + 0.01 oryzae_FACOAL160_oryzae_c upper bound [fraction_reaction] => PPi0 [oryzae_c] + H+0 [oryzae_c] + AMP0 [oryzae_c] + Palmitoyl-CoA0 [oryzae_c] | several | 6.2.1.3 | oryzae_NC_016616_1_2983166_2981532 or oryzae_NC_016616_1_323658_322048 or oryzae_NC_016616_1_3448356_3446677 or oryzae_NC_016616_1_638917_637235 | -
FACOAL170(anteiso) | ATP0 [oryzae_c] + CoA0 [oryzae_c] + fa120 [oryzae_c] + 0.01 oryzae_rxn05251_oryzae_c0_oryzae_c upper bound [fraction_reaction] => PPi0 [oryzae_c] + AMP0 [oryzae_c] + fa12coa0 [oryzae_c] | several | 6.2.1.3 | oryzae_NC_016616_1_2983166_2981532 or oryzae_NC_016616_1_323658_322048 or oryzae_NC_016616_1_3448356_3446677 or oryzae_NC_016616_1_638917_637235 | -
FACOAL170(ISO) | ATP0 [oryzae_c] + CoA0 [oryzae_c] + fa110 [oryzae_c] + 0.01 oryzae_rxn05252_oryzae_c0_oryzae_c upper bound [fraction_reaction] => PPi0 [oryzae_c] + AMP0 [oryzae_c] + fa11coa0 [oryzae_c] | several | 6.2.1.3 | oryzae_NC_016616_1_2983166_2981532 or oryzae_NC_016616_1_323658_322048 or oryzae_NC_016616_1_3448356_3446677 or oryzae_NC_016616_1_638917_637235 | -
acyl-coenzyme A ligase | ATP0 [oryzae_c] + CoA0 [oryzae_c] + Myristic acid0 [oryzae_c] + 0.01 oryzae_rxn05736_oryzae_c0_oryzae_c upper bound [fraction_reaction] => PPi0 [oryzae_c] + H+0 [oryzae_c] + AMP0 [oryzae_c] + Myristoyl-CoA0 [oryzae_c] | several | 6.2.1.3 | oryzae_NC_016616_1_2983166_2981532 or oryzae_NC_016616_1_323658_322048 or oryzae_NC_016616_1_3448356_3446677 or oryzae_NC_016616_1_638917_637235 | -
fatty-acid-CoA ligase (decanoate transport via vectoral Co-A coupling) | ATP0 [oryzae_c] + CoA0 [oryzae_c] + H+0 [oryzae_e] + Decanoate0 [oryzae_e] + 0.01 oryzae_rxn08448_c0 upper bound [fraction_reaction] => PPi0 [oryzae_c] + 2 H+0 [oryzae_c] + AMP0 [oryzae_c] + Decanoyl-CoA0 [oryzae_c] | several | 6.2.1.3 | oryzae_NC_016616_1_2983166_2981532 or oryzae_NC_016616_1_323658_322048 or oryzae_NC_016616_1_3448356_3446677 or oryzae_NC_016616_1_638917_637235 | -
fatty-acid-CoA ligase (dodecanoate transport via vectoral Co-A coupling) | ATP0 [oryzae_c] + CoA0 [oryzae_c] + H+0 [oryzae_e] + ddca0 [oryzae_e] + 0.01 oryzae_rxn08449_c0 upper bound [fraction_reaction] => PPi0 [oryzae_c] + 2 H+0 [oryzae_c] + AMP0 [oryzae_c] + Lauroyl-CoA0 [oryzae_c] | several | 6.2.1.3 | oryzae_NC_016616_1_2983166_2981532 or oryzae_NC_016616_1_323658_322048 or oryzae_NC_016616_1_3448356_3446677 or oryzae_NC_016616_1_638917_637235 | -
fatty-acid-CoA ligase (tetradecanoate transport via vectoral Co-A coupling) | ATP0 [oryzae_c] + CoA0 [oryzae_c] + H+0 [oryzae_e] + Myristic acid0 [oryzae_e] + 0.01 oryzae_rxn08450_c0 upper bound [fraction_reaction] => PPi0 [oryzae_c] + 2 H+0 [oryzae_c] + AMP0 [oryzae_c] + Myristoyl-CoA0 [oryzae_c] | several | 6.2.1.3 | oryzae_NC_016616_1_2983166_2981532 or oryzae_NC_016616_1_323658_322048 or oryzae_NC_016616_1_3448356_3446677 or oryzae_NC_016616_1_638917_637235 | -
fatty-acid-CoA ligase (tetradecenoate transport via vectoral Co-A coupling) | ATP0 [oryzae_c] + CoA0 [oryzae_c] + H+0 [oryzae_e] + tetradecenoate0 [oryzae_e] + 0.01 oryzae_rxn08451_c0 upper bound [fraction_reaction] => PPi0 [oryzae_c] + H+0 [oryzae_c] + AMP0 [oryzae_c] + Tetradecenoyl-CoA0 [oryzae_c] | several | 6.2.1.3 | oryzae_NC_016616_1_2983166_2981532 or oryzae_NC_016616_1_323658_322048 or oryzae_NC_016616_1_3448356_3446677 or oryzae_NC_016616_1_638917_637235 | -
fatty-acid-CoA ligase (hexadecanoate transport via vectoral Co-A coupling) | ATP0 [oryzae_c] + CoA0 [oryzae_c] + H+0 [oryzae_e] + Palmitate0 [oryzae_e] + 0.01 oryzae_rxn08452_c0 upper bound [fraction_reaction] => PPi0 [oryzae_c] + 2 H+0 [oryzae_c] + AMP0 [oryzae_c] + Palmitoyl-CoA0 [oryzae_c] | several | 6.2.1.3 | oryzae_NC_016616_1_2983166_2981532 or oryzae_NC_016616_1_323658_322048 or oryzae_NC_016616_1_3448356_3446677 or oryzae_NC_016616_1_638917_637235 | -
fatty-acid-CoA ligase (hexadecenoate transport via vectoral Co-A coupling) | ATP0 [oryzae_c] + CoA0 [oryzae_c] + H+0 [oryzae_e] + hexadecenoate0 [oryzae_e] + 0.01 oryzae_rxn08453_c0 upper bound [fraction_reaction] => PPi0 [oryzae_c] + H+0 [oryzae_c] + AMP0 [oryzae_c] + Hexadecenoyl-CoA0 [oryzae_c] | several | 6.2.1.3 | oryzae_NC_016616_1_2983166_2981532 or oryzae_NC_016616_1_323658_322048 or oryzae_NC_016616_1_3448356_3446677 or oryzae_NC_016616_1_638917_637235 | -
fatty-acid-CoA ligase (octadecanoate transport via vectoral Co-A coupling) | ATP0 [oryzae_c] + CoA0 [oryzae_c] + H+0 [oryzae_e] + ocdca0 [oryzae_e] + 0.01 oryzae_rxn08454_c0 upper bound [fraction_reaction] => PPi0 [oryzae_c] + 2 H+0 [oryzae_c] + AMP0 [oryzae_c] + strcoa0 [oryzae_c] | several | 6.2.1.3 | oryzae_NC_016616_1_2983166_2981532 or oryzae_NC_016616_1_323658_322048 or oryzae_NC_016616_1_3448356_3446677 or oryzae_NC_016616_1_638917_637235 | -
fatty-acid-CoA ligase (octadecenoate transport via vectoral Co-A coupling) | ATP0 [oryzae_c] + CoA0 [oryzae_c] + H+0 [oryzae_e] + octadecenoate0 [oryzae_e] + 0.01 oryzae_rxn08455_c0 upper bound [fraction_reaction] => PPi0 [oryzae_c] + H+0 [oryzae_c] + AMP0 [oryzae_c] + Octadecenoyl-CoA0 [oryzae_c] | several | 6.2.1.3 | oryzae_NC_016616_1_2983166_2981532 or oryzae_NC_016616_1_323658_322048 or oryzae_NC_016616_1_3448356_3446677 or oryzae_NC_016616_1_638917_637235 | -
fatty-acid-CoA ligase (hexanoate transport via vectoral Co-A coupling) | ATP0 [oryzae_c] + CoA0 [oryzae_c] + H+0 [oryzae_e] + Hexanoate0 [oryzae_e] + 0.01 oryzae_rxn08456_c0 upper bound [fraction_reaction] => PPi0 [oryzae_c] + 2 H+0 [oryzae_c] + AMP0 [oryzae_c] + Hexanoyl-CoA0 [oryzae_c] | several | 6.2.1.3 | oryzae_NC_016616_1_2983166_2981532 or oryzae_NC_016616_1_323658_322048 or oryzae_NC_016616_1_3448356_3446677 or oryzae_NC_016616_1_638917_637235 | -
fatty-acid-CoA ligase (octanoate transport via vectoral Co-A coupling) | ATP0 [oryzae_c] + CoA0 [oryzae_c] + H+0 [oryzae_e] + octanoate0 [oryzae_e] + 0.01 oryzae_rxn08457_c0 upper bound [fraction_reaction] => PPi0 [oryzae_c] + 2 H+0 [oryzae_c] + AMP0 [oryzae_c] + Octanoyl-CoA0 [oryzae_c] | several | 6.2.1.3 | oryzae_NC_016616_1_2983166_2981532 or oryzae_NC_016616_1_323658_322048 or oryzae_NC_016616_1_3448356_3446677 or oryzae_NC_016616_1_638917_637235 | -
octanoyl-CoA ligase | ATP0 [oryzae_c] + CoA0 [oryzae_c] + octanoate0 [oryzae_c] + 0.01 oryzae_FACOAL80_oryzae_c upper bound [fraction_reaction] => PPi0 [oryzae_c] + H+0 [oryzae_c] + AMP0 [oryzae_c] + Octanoyl-CoA0 [oryzae_c] | several | 6.2.1.3 | oryzae_NC_016616_1_2983166_2981532 or oryzae_NC_016616_1_323658_322048 or oryzae_NC_016616_1_3448356_3446677 or oryzae_NC_016616_1_638917_637235 | -
acyl-coenzyme A ligase | ATP0 [oryzae_c] + CoA0 [oryzae_c] + ocdca0 [oryzae_c] + 0.01 oryzae_FACOAL180_oryzae_c upper bound [fraction_reaction] => PPi0 [oryzae_c] + H+0 [oryzae_c] + AMP0 [oryzae_c] + strcoa0 [oryzae_c] | several | 6.2.1.3 | oryzae_NC_016616_1_2983166_2981532 or oryzae_NC_016616_1_323658_322048 or oryzae_NC_016616_1_3448356_3446677 or oryzae_NC_016616_1_638917_637235 | -
acyl-coenzyme A ligase | ATP0 [oryzae_c] + CoA0 [oryzae_c] + ddca0 [oryzae_c] + 0.01 oryzae_rxn09452_oryzae_c0_oryzae_c upper bound [fraction_reaction] => PPi0 [oryzae_c] + H+0 [oryzae_c] + AMP0 [oryzae_c] + Lauroyl-CoA0 [oryzae_c] | several | 6.2.1.3 | oryzae_NC_016616_1_2983166_2981532 or oryzae_NC_016616_1_323658_322048 or oryzae_NC_016616_1_3448356_3446677 or oryzae_NC_016616_1_638917_637235 | -
RXN-13614.c | ATP0 [oryzae_c] + CoA0 [oryzae_c] + Decanoate0 [oryzae_c] + 0.01 oryzae_rxn09453_oryzae_c0_oryzae_c upper bound [fraction_reaction] => PPi0 [oryzae_c] + H+0 [oryzae_c] + AMP0 [oryzae_c] + Decanoyl-CoA0 [oryzae_c] | several | 6.2.1.3 | oryzae_NC_016616_1_2983166_2981532 or oryzae_NC_016616_1_323658_322048 or oryzae_NC_016616_1_3448356_3446677 or oryzae_NC_016616_1_638917_637235 | -

Genes: oryzae_NC_016616_1_2983166_2981532, oryzae_NC_016616_1_323658_322048, oryzae_NC_016616_1_3448356_3446677, oryzae_NC_016616_1_638917_637235